Glyoxylate and dicarboxylate metabolism in Ruminococcus bicirculans ERR1022485
Subsystem of AGORA2 Ruminococcus bicirculans ERR1022485, a genome-scale metabolic model of Ruminococcus bicirculans ERR1022485, version 2.01. It holds 3 reactions and 5 genes.

- proton + (S)-lactaldehyde + Nicotinamide adenine dinucleotide - reduced <-> (S)-propane-1,2-diol + Nicotinamide adenine dinucleotide in the cytosol. lacaldehyde reductase (S-propane-1,2-diol forming) (EC 1.1.1.77), encoded by ERR1022485.contigs.RAST.CDS.303.
- 2-phosphonatoglycolate(3-) + Water -> glycolate + hydrogenphosphate in the cytosol. Phosphoglycolate Phosphatase (EC 3.1.3.18), encoded by ERR1022485.contigs.RAST.CDS.1421 or ERR1022485.contigs.RAST.CDS.1782.
- L-tartrate -> Water + Oxaloacetate in the cytosol. L(+)-tartrate dehydratase (EC 4.2.1.32), encoded by ERR1022485.contigs.RAST.CDS.447 or ERR1022485.contigs.RAST.CDS.1860.

Genes: ERR1022485.contigs.RAST.CDS.303, ERR1022485.contigs.RAST.CDS.1421, ERR1022485.contigs.RAST.CDS.1782, ERR1022485.contigs.RAST.CDS.447, ERR1022485.contigs.RAST.CDS.1860